Bradyrhizobium japonicum_GCF_001887695.1 (jmcamza/biotech-strains-gems): Fatty Acid Degradation
Organism: Bradyrhizobium japonicum
3 reactions and 6 genes.
The model file names no subsystems; reactions are grouped by the subsystem or pathway that their identifiers have in BiGG, VMH, KEGG or MetaCyc, so a group may be only a fragment of its pathway.

1. Acyl-CoA dehydrogenase (butanoyl-CoA), EC 1.3.99.2
   Crotonoyl-CoA + H+ + Nicotinamide adenine dinucleotide - reduced => Butanoyl-CoA + Nicotinamide adenine dinucleotide  (cytosol)
   Genes: WP_071910591.1 or WP_071914886.1 or WP_071916966.1

2. Acyl-CoA dehydrogenase (hexanoyl-CoA), EC 1.3.1.44
   H+ + Trans-Hex-2-enoyl-CoA + Nicotinamide adenine dinucleotide - reduced => Hexanoyl-CoA (n-C6:0CoA) + Nicotinamide adenine dinucleotide  (cytosol)
   Genes: WP_071910591.1 or WP_071914886.1 or WP_071916220.1 or WP_071916966.1

3. Fatty acid  CoA ligase  tetradecanoate
   ATP + Coenzyme A + Tetradecanoate (n-C14:0) => AMP + Diphosphate + Tetradecanoyl-CoA (n-C14:0CoA)  (cytosol)
   Genes: WP_071908941.1 or WP_071916725.1

Genes: WP_071910591.1, WP_071914886.1, WP_071916966.1, WP_071916220.1, WP_071908941.1, WP_071916725.1